Cardiolipin Biosynthesis CL(16:0/20:4(5Z,8Z,11Z,14Z)/16:0/22:6(4Z,7Z,10Z,13Z,16Z,19Z)) (SMP0027307, PW028184)

Organism: Homo sapiens
Category: Metabolic

Summary:
Cardiolipin (CL) is an important component of the inner mitochondrial membrane where it constitutes about 20% of the total lipid composition. It is essential for the optimal function of numerous enzymes that are involved in mitochondrial energy metabolism. (Wikipedia) Cardiolipin biosynthesis occurs mainly in the mitochondria, but there also exists an alternative synthesis route for CDP-diacylglycerol that takes place in the endoplasmic reticulum. This second route may supplement this pathway. All membrane-localized enzymes are coloured dark green in the image. First, dihydroxyacetone phosphate (or glycerone phosphate) from glycolysis is used by the cytosolic enzyme glycerol-3-phosphate dehydrogenase [NAD(+)] to synthesize sn-glycerol 3-phosphate. Second, the mitochondrial outer membrane enzyme glycerol-3-phosphate acyltransferase esterifies an acyl-group to the sn-1 position of sn-glycerol 3-phosphate to form 1-acyl-sn-glycerol 3-phosphate (lysophosphatidic acid or LPA). Third, the enzyme 1-acyl-sn-glycerol-3-phosphate acyltransferase converts LPA into phosphatidic acid (PA or 1,2-diacyl-sn-glycerol 3-phosphate) by esterifying an acyl-group to the sn-2 position of the glycerol backbone. PA is then transferred to the inner mitochondrial membrane to continue cardiolipin synthesis. Fourth, magnesium-dependent phosphatidate cytidylyltransferase catalyzes the conversion of PA into CDP-diacylglycerol. Fifth, CDP-diacylglycerol--glycerol-3-phosphate 3-phosphatidyltransferase synthesizes phosphatidylglycerophosphate (PGP). Sixth, phosphatidylglycerophosphatase and protein-tyrosine phosphatase dephosphorylates PGP to form phosphatidylglycerol (PG). Last, cardiolipin synthase catalyzes the synthesis of cardiolipin by transferring a phosphatidyl group from a second CDP-diacylglycerol to PG. It requires a divalent metal cation cofactor.

Proteins:
Phosphatidate cytidylyltransferase 2 (CDS2, O95674); Cardiolipin synthase (CRLS1, Q9UJA2); CDP-diacylglycerol--glycerol-3-phosphate 3-phosphatidyltransferase, mitochondrial (PGS1, Q32NB8); Glycerol-3-phosphate acyltransferase 1, mitochondrial (GPAM, Q9HCL2); Glycerol-3-phosphate dehydrogenase [NAD(+)], cytoplasmic (GPD1, P21695); Phosphatidylglycerophosphatase and protein-tyrosine phosphatase 1 (PTPMT1, Q8WUK0); 1-acyl-sn-glycerol-3-phosphate acyltransferase epsilon (AGPAT5, Q9NUQ2)

Metabolites:
Arachidonyl-CoA; CDP-DG(16:0/20:4(5Z,8Z,11Z,14Z)); CDP-DG(16:0/22:6(4Z,7Z,10Z,13Z,16Z,19Z)); CL(16:0/20:4(5Z,8Z,11Z,14Z)/16:0/22:6(4Z,7Z,10Z,13Z,16Z,19Z)); Coenzyme A; Cytidine monophosphate; Cytidine triphosphate; Dihydroxyacetone phosphate; Glycerol 3-phosphate; Hydrogen Ion; LPA(16:0/0:0); NAD; NADH; PA(16:0/20:4(5Z,8Z,11Z,14Z)); PG(16:0/20:4(5Z,8Z,11Z,14Z)); PGP(16:0/20:4(5Z,8Z,11Z,14Z)); Palmityl-CoA; Phosphate; Pyrophosphate; Water

Reactions and transport:
1. NADH + Dihydroxyacetone phosphate + Hydrogen Ion => NAD + Glycerol 3-phosphate; enzyme: Glycerol-3-phosphate dehydrogenase [NAD(+)], cytoplasmic (GPD1)
2. Palmityl-CoA + Glycerol 3-phosphate => Coenzyme A + LPA(16:0/0:0); enzyme: Glycerol-3-phosphate acyltransferase 1, mitochondrial (GPAM)
3. Arachidonyl-CoA + LPA(16:0/0:0) => Coenzyme A + PA(16:0/20:4(5Z,8Z,11Z,14Z)); enzyme: 1-acyl-sn-glycerol-3-phosphate acyltransferase epsilon (AGPAT5)
4. Cytidine triphosphate + PA(16:0/20:4(5Z,8Z,11Z,14Z)) => CDP-DG(16:0/20:4(5Z,8Z,11Z,14Z)) + Pyrophosphate; enzyme: Phosphatidate cytidylyltransferase 2 (CDS2); EC 2.7.7.41
5. CDP-DG(16:0/20:4(5Z,8Z,11Z,14Z)) + Glycerol 3-phosphate => Cytidine monophosphate + PGP(16:0/20:4(5Z,8Z,11Z,14Z)); enzyme: CDP-diacylglycerol--glycerol-3-phosphate 3-phosphatidyltransferase, mitochondrial (PGS1); EC 2.7.8.5
6. Water + PGP(16:0/20:4(5Z,8Z,11Z,14Z)) => PG(16:0/20:4(5Z,8Z,11Z,14Z)) + Phosphate; enzyme: Phosphatidylglycerophosphatase and protein-tyrosine phosphatase 1 (PTPMT1)
7. PG(16:0/20:4(5Z,8Z,11Z,14Z)) + CDP-DG(16:0/22:6(4Z,7Z,10Z,13Z,16Z,19Z)) => Cytidine monophosphate + CL(16:0/20:4(5Z,8Z,11Z,14Z)/16:0/22:6(4Z,7Z,10Z,13Z,16Z,19Z)); enzyme: Cardiolipin synthase (CRLS1)

Linked pathways:
Glycolysis via Dihydroxyacetone phosphate

References:
PMID 16678169, PMID 21173190, PMID 22409430, PMID 18238778, PMID 16460752, PMID 24549054, PMID 7772607, PMID 14702039, PMID 17974005